Ubiquinone and other terpenoid-quinone biosynthesis in an organism or community that the file does not name
Subsystem of bin12.mdl (vicru93/Community-scale-metabolic-modelling-in-AD), a genome-scale metabolic model of an organism or community that the file does not name. It holds 10 reactions and 16 genes.
The model file names no subsystems; reactions are grouped by the subsystem or pathway that their identifiers have in BiGG, VMH, KEGG or MetaCyc, so a group may be only a fragment of its pathway.

- 2-Oxoglutarate + L-Tyrosine <=> L-Glutamate + p-hydroxyphenylpyruvate in the cytosol. L-Tyrosine:2-oxoglutarate aminotransferase (EC 2.6.1.5, 2.6.1.9, 2.6.1.57, 2.6.1.1), encoded by bin12.fa_assembly.RAST.CDS.2332 and bin12.fa_assembly.RAST.CDS.2332_mRNA and bin12.fa_assembly.RAST.CDS.228 and bin12.fa_assembly.RAST.CDS.2249_mRNA and bin12.fa_assembly.RAST.CDS.2249 and bin12.fa_assembly.RAST.CDS.1892_mRNA and bin12.fa_assembly.RAST.CDS.1892 and bin12.fa_assembly.RAST.CDS.228_mRNA. Rhea 15096; KEGG R00734; MetaNetX MNXR105000.
- 4-Hydroxybenzoate + Farnesylfarnesylgeraniol => 3-Octaprenyl-4-hydroxybenzoate + PPi + H+ in the cytosol. all-trans-octaprenyl-diphosphate:4-hydroxybenzoate 3-octaprenyltransferase (EC 2.5.1.-, 2.5.1.39), no gene assigned. Rhea 27785, 27783; KEGG R05615; MetaNetX MNXR100566.
- H+ + 3-Octaprenyl-4-hydroxybenzoate => CO2 + 2-Octaprenylphenol in the cytosol. 3-octaprenyl-4-hydroxybenzoate carboxy-lyase (EC 4.1.1.-), no gene assigned. Rhea 27781, 27779; KEGG R04986; MetaNetX MNXR102201.
- Chorismate => Isochorismate in the cytosol. Chorismate hydroxymutase (EC 5.4.4.2, 5.4.99.6), no gene assigned. Rhea 18988; KEGG R01717; MetaNetX MNXR100784.
- 2-Oxoglutarate + H+ + Isochorismate => CO2 + 2-Succinyl-5-enolpyruvyl-6-hydroxy-3-cyclohexene-1-carboxylate in the cytosol. 2-succinyl-5-enolpyruvyl-6-hydroxy-3-cyclohexene-1-carboxylate synthase (EC 2.2.1.9), encoded by bin12.fa_assembly.RAST.CDS.1342 and bin12.fa_assembly.RAST.CDS.1342_mRNA. Rhea 25596, 25594; KEGG R08165; MetaNetX MNXR115179, MNXR104329.
- 2-Succinyl-5-enolpyruvyl-6-hydroxy-3-cyclohexene-1-carboxylate => Pyruvate + SHCHC in the cytosol. 2-succinyl-6-hydroxy-2,4-cyclohexadiene-1-carboxylate synthase (EC 4.2.99.20), no gene assigned. Rhea 25600, 25598; KEGG R08166; MetaNetX MNXR111742, MNXR122756.
- SHCHC => H2O + Succinylbenzoate in the cytosol. (1R,6R)-6-hydroxy-2-succinylcyclohexa-2,4-diene-1-carboxylate hydrolyase (2-succinylbenzoate-forming) (EC 4.2.1.113), encoded by bin12.fa_assembly.RAST.CDS.1345_mRNA and bin12.fa_assembly.RAST.CDS.1345. Rhea 10199, 10197; KEGG R04031; MetaNetX MNXR108605.
- ATP + CoA + Succinylbenzoate => PPi + AMP + H+ + Succinylbenzoyl-CoA in the cytosol. O-Succinylbenzoate:CoA ligase (AMP-forming) (EC 6.2.1.26), encoded by bin12.fa_assembly.RAST.CDS.1346 and bin12.fa_assembly.RAST.CDS.1346_mRNA. Rhea 17010, 17012; KEGG R04030; MetaNetX MNXR104612, MNXR142014.
- H+ + Succinylbenzoyl-CoA => H2O + 1,4-Dihydroxy-2-naphthoyl-CoA in the cytosol. 4-(2-carboxyphenyl)-4-oxobutanoyl-CoA dehydratase (cyclizing) (EC 4.1.3.36), encoded by bin12.fa_assembly.RAST.CDS.1343_mRNA and bin12.fa_assembly.RAST.CDS.1343. Rhea 26563, 26565; KEGG R07263; MetaNetX MNXR142124, MNXR110946.
- S-Adenosyl-L-methionine + 2-Octaprenyl-6-hydroxyphenol => S-Adenosyl-homocysteine + H+ + 2-Octaprenyl-6-methoxyphenol in the cytosol. S-adenosyl-L-methionine:3-(all-trans-octaprenyl)benzene-1,2-diol 2-O-methyltransferase (EC 2.1.1.222), no gene assigned. Rhea 27771, 27773; KEGG R04988; MetaNetX MNXR102170.

Genes: bin12.fa_assembly.RAST.CDS.2332, bin12.fa_assembly.RAST.CDS.2332_mRNA, bin12.fa_assembly.RAST.CDS.228, bin12.fa_assembly.RAST.CDS.2249_mRNA, bin12.fa_assembly.RAST.CDS.2249, bin12.fa_assembly.RAST.CDS.1892_mRNA, bin12.fa_assembly.RAST.CDS.1892, bin12.fa_assembly.RAST.CDS.228_mRNA, bin12.fa_assembly.RAST.CDS.1342, bin12.fa_assembly.RAST.CDS.1342_mRNA, bin12.fa_assembly.RAST.CDS.1343_mRNA, bin12.fa_assembly.RAST.CDS.1343, bin12.fa_assembly.RAST.CDS.1346, bin12.fa_assembly.RAST.CDS.1346_mRNA, bin12.fa_assembly.RAST.CDS.1345_mRNA, bin12.fa_assembly.RAST.CDS.1345